Path2Models BMID000000141207: D-Alanine metabolism
Organism: Prochlorococcus marinus subsp. pastoris (strain CCMP1986 / MED4)
2 reactions and 2 genes.
The model assigns no subsystems; reactions are grouped by the KEGG pathway of their KEGG reaction, so a group may be only a fragment of its pathway. Arrows are two-way because the pipeline did not curate directions.

1. D-alanine:D-alanine ligase (ADP-forming) (MNXR614_i), EC 6.3.2.4
   H(+) + D-alanyl-D-alanine + ADP + phosphate <-> 2 D-alanine zwitterion + ATP  (intracellular)
   Genes: PMM1306

2. alanine racemase (MNXR626_i), EC 5.1.1.1
   D-alanine zwitterion <-> L-alanine zwitterion  (intracellular)
   Genes: PMM1527